Phenylalanine metabolism in Metamycoplasma hominis ATCC 27545
Subsystem of 1267000.5 (emmamglass/PATHGENN), a genome-scale metabolic model of Metamycoplasma hominis ATCC 27545. It holds 4 reactions and 5 genes.
The model file names no subsystems; reactions are grouped by the subsystem or pathway that their identifiers have in BiGG, VMH, KEGG or MetaCyc, so a group may be only a fragment of its pathway.
The model names genes by KEGG entries, such as dex:HWD60_13890. These are probably homologs, not this organism's own genes.

- (3S)-3-Hydroxyadipyl-CoA <=> 5-Carboxy-2-pentenoyl-CoA + H2O in the cytosol. 2,3-Dehydroadipyl-Coa Hydratase (EC 4.2.1.17), encoded by dex:HWD60_13890.
- 2-Phenylacetamide + H2O + H+ <=> PACT + NH3 in the cytosol. 2-phenylacetamide amidohydrolase (EC 3.5.1.4), encoded by lagg:B0E33_10030 or vei:Veis_0353.
- ATP + CoA + PACT => Phenylacetyl-CoA + PPi + AMP + 2 H+ in the cytosol. Phenylacetate-Coa Ligase (EC 6.2.1.30), encoded by dwd:DSCW_47150.
- Phenylpyruvate + L-Glutamate <=> L-Phenylalanine + 2-Oxoglutarate in the cytosol. Phenylalanine Transaminase (EC 2.6.1.1, 2.6.1.5, 2.6.1.57), encoded by mdv:C5Q96_00430.

Genes: dex:HWD60_13890, lagg:B0E33_10030, vei:Veis_0353, dwd:DSCW_47150, mdv:C5Q96_00430